One subsystem of AGORA2 Escherichia coli KTE221, a genome-scale metabolic model of Escherichia coli KTE221, version 2.01: 3 reactions and 3 genes.

1. 2-Isopentenyl-diphosphate:ATP delta2-isopentenyltransferase
   ATP + Dimethylallyl diphosphate + H+ <=> Isopentenyladenosine-5-triphosphate + Diphosphate  (cytosol)
   Genes: WP_000764730.1 or A17G_RS00435

2. O-Acetyl-L-serine acetate-lyase (adding N6-substituted adenine)
   O-Acetyl-L-serine + trans-Zeatin <=> Acetate + H+ + Lupinate  (cytosol)
   Genes: WP_001620850.1

3. 2-Isopentenyl-diphosphate:ADP delta2-isopentenyltransferase
   ADP + Dimethylallyl diphosphate + H+ <=> Isopnetenyladenosine-5-diphosphate + Diphosphate  (cytosol)
   Genes: WP_000764730.1 or A17G_RS00435

Genes: WP_000764730.1, A17G_RS00435, WP_001620850.1

Subsystem: Zeatin biosynthesis